Nonribosomal peptide structures - Erythrobacter sp. JK5
KEGG pathway eryt01054
Organism: Erythrobacter sp. JK5 (Prokaryotes > Bacteria > Alphaproteobacteria > Erythrobacter)
Derived from the reference map by orthology, which does not show that the pathway is active here.
Class: Metabolism > Metabolism of terpenoids and polyketides

## Genes
- KDC96_08260: amino acid racemase [K01779; EC 5.1.1.13]
